Pathway: Carotenoid biosynthesis - Leptolyngbya sp. IPPAS B-1204
KEGG pathway lepi00906
Organism: Leptolyngbya sp. IPPAS B-1204 (Prokaryotes > Bacteria > Cyanobacteriota > Leptolyngbya)
Derived from the reference map by orthology, which does not show that the pathway is active here.
Only part of this genome's gene assignments is listed here.
Class: Metabolism > Metabolism of terpenoids and polyketides

Lycopene biosynthesis, geranylgeranyl-PP => lycopene (module M00097, partly present):
Step 1: Geranylgeranyl diphosphate => Prephytoene diphosphate. 2 Geranylgeranyl diphosphate <=> Diphosphate + Prephytoene diphosphate (R02065, EC 2.5.1.32). Catalysed by 15-cis-phytoene synthase: crtB (EDM05_68650).
Step 2: Prephytoene diphosphate => 15-cis-Phytoene. Prephytoene diphosphate <=> Diphosphate + 15-cis-Phytoene (R04218, EC 2.5.1.32). Catalysed by 15-cis-phytoene synthase: crtB.
Step 3: 15-cis-Phytoene => 15,9'-dicis-Phytofluene. 15-cis-Phytoene + Plastoquinone <=> 15,9'-dicis-Phytofluene + Plastoquinol (R09653, EC 1.3.5.5). Catalysed by 15-cis-phytoene desaturase: pds (EDM05_68645).
Step 4: 15,9'-dicis-Phytofluene => 9,15,9'-tricis-zeta-Carotene. 15,9'-dicis-Phytofluene + Plastoquinone <=> 9,15,9'-tricis-zeta-Carotene + Plastoquinol (R09654, EC 1.3.5.5). Catalysed by 15-cis-phytoene desaturase: pds.
Step 5: 9,15,9'-tricis-zeta-Carotene => 9,9'-dicis-zeta-Carotene. Reaction R09655.
Step 6: 9,9'-dicis-zeta-Carotene => 7,9,9'-tricis-Neurosporene. 9,9'-dicis-zeta-Carotene + Quinone <=> 7,9,9'-tricis-Neurosporene + Hydroquinone (R09656, EC 1.3.5.6). Catalysed by zeta-carotene desaturase: zds (EDM05_66145).
Step 7: 7,9,9'-tricis-Neurosporene => 7,9,7',9'-tetracis-Lycopene. 7,9,9'-tricis-Neurosporene + Quinone <=> 7,9,7',9'-tetracis-Lycopene + Hydroquinone (R09658, EC 1.3.5.6). Catalysed by zeta-carotene desaturase: zds.
Step 8: 7,9,7',9'-tetracis-Lycopene <=> Lycopene (R07512, EC 5.2.1.13). Catalysed by prolycopene isomerase: crtH (EDM05_68420).
Step 9: From the product of step 2: 15-cis-Phytoene => all-trans-Phytofluene. Reaction R09692.
Step 10: all-trans-Phytofluene => all-trans-zeta-Carotene. all-trans-Phytofluene + Acceptor <=> all-trans-zeta-Carotene + Reduced acceptor (R04787, EC 1.3.5.5). Catalysed by 15-cis-phytoene desaturase: pds.
Step 11: all-trans-zeta-Carotene => all-trans-Neurosporene. all-trans-zeta-Carotene + Reduced acceptor + Oxygen <=> all-trans-Neurosporene + 2 H2O + Acceptor (R04798, EC 1.3.5.6). Catalysed by zeta-carotene desaturase: zds.
Step 12: all-trans-Neurosporene => Lycopene. all-trans-Neurosporene + Reduced acceptor + Oxygen <=> Lycopene + Acceptor + 2 H2O (R04800, EC 1.3.5.6). Catalysed by zeta-carotene desaturase: zds.

Further reactions:
  Prephytoene diphosphate => 15-cis-Phytoene. Prephytoene diphosphate <=> all-trans-Phytoene + Diphosphate (R07270, EC 2.5.1.32). Catalysed by 15-cis-phytoene synthase: crtB.
  15-cis-Phytoene => all-trans-Phytofluene. all-trans-Phytoene + Acceptor <=> all-trans-Phytofluene + Reduced acceptor (R04786, EC 1.3.5.5). Catalysed by 15-cis-phytoene desaturase: pds.
